Glycerolipid metabolism in Yersinia pestis Pestoides F
Subsystem of Yersinia pestis Pestoides F (ModelSEED/ProjectNotebooks), a genome-scale metabolic model of Yersinia pestis Pestoides F. It holds 4 reactions and 6 genes.
The model file names no subsystems; reactions are grouped by the subsystem or pathway that their identifiers have in BiGG, VMH, KEGG or MetaCyc, so a group may be only a fragment of its pathway.

1. Glycerol:NAD+ oxidoreductase, EC 1.1.1.6
   Glycerol + NAD <=> H+ + NADH + Glycerone  (cytosol)
   Genes: peg_1498

2. ATP:glycerone phosphotransferase, EC 2.7.1.29
   ATP + Glycerone <=> ADP + Glycerone-phosphate  (cytosol)
   Genes: peg_2977 and peg_2976

3. Glycerol:NAD+ oxidoreductase, EC 1.1.1.-, 1.1.1.1, 1.1.1.21
   Glycerol + NAD <=> H+ + NADH + D-Glyceraldehyde  (cytosol)
   Genes: peg_444 or peg_1081

4. ATP:glycerol 3-phosphotransferase, EC 2.7.1.30
   Glycerol + ATP <=> Glycerol-3-phosphate + ADP  (cytosol)
   Genes: peg_3733